limonene degradation IV (anaerobic) in Megasphaera sp. MJR8396C
Subsystem of 2775506928_genes (wtscott31/megasphaera-mjr8396c-gem), a genome-scale metabolic model of Megasphaera sp. MJR8396C. It holds 23 reactions and 2 genes.

1. 2,5-dioxopentanoate:NADP+ 5-oxidoreductase (rxn00196_c0), EC 1.2.1.3
   H2O + NADP + 2,5-Dioxopentanoate <=> 2 H+ + NADPH + 2-Oxoglutarate  (cytosol)
   Genes: 2776383028 or 2776383276
   KEGG R00264; MetaNetX MNXR106443

2. Acetaldehyde:NAD+ oxidoreductase (rxn00506_c0), EC 1.2.1.3
   H2O + NAD + Acetaldehyde => 2 H+ + NADH + Acetate  (cytosol)
   Genes: 2776383028 or 2776383276
   KEGG R00710; MetaNetX MNXR95749

3. 3-aminopropanal:NAD+ oxidoreductase (rxn00653_c0), EC 1.2.1.3
   2 H+ + NADH + beta-Alanine <=> H2O + NAD + 3-Aminopropanal  (cytosol)
   Genes: 2776383028 or 2776383276
   KEGG R00904; MetaNetX MNXR95748

4. D-Glyceraldehyde:NAD+ oxidoreductase (rxn01286_c0), EC 1.2.1.3
   H2O + NAD + D-Glyceraldehyde => 2 H+ + NADH + Glycerate  (cytosol)
   Genes: 2776383028 or 2776383276
   KEGG R01752; MetaNetX MNXR100310

5. 4-Aminobutyraldehyde:NAD+ oxidoreductase (rxn01459_c0), EC 1.2.1.3
   H2O + NADP + 4-Aminobutanal => 2 H+ + NADPH + GABA  (cytosol)
   Genes: 2776383028 or 2776383276
   KEGG R01986; MetaNetX MNXR94991

6. 4-aminobutanal:NAD+ 1-oxidoreductase (rxn01851_c0), EC 1.2.1.3
   H2O + NAD + 4-Aminobutanal => 2 H+ + NADH + GABA  (cytosol)
   Genes: 2776383028 or 2776383276
   KEGG R02549; MetaNetX MNXR95191

7. Indole-3-acetaldehyde:NAD+ oxidoreductase (rxn01937_c0), EC 1.2.1.3
   H2O + NAD + Indoleacetaldehyde <=> 2 H+ + NADH + Indoleacetate  (cytosol)
   Genes: 2776383028 or 2776383276
   KEGG R02678; MetaNetX MNXR95744

8. 2-Propyn-1-al:NAD+ oxidoreductase (rxn02106_c0), EC 1.2.1.3
   H2O + NAD + 2-Propyn-1-al <=> 2 H+ + NADH + Propynoate  (cytosol)
   Genes: 2776383028 or 2776383276
   KEGG R02940; MetaNetX MNXR107839

9. D-Glucuronolactone:NAD+ oxidoreductase (rxn02122_c0), EC 1.2.1.3
   2 H2O + NAD + Glucurone => 3 H+ + NADH + D-Glucarate  (cytosol)
   Genes: 2776383028 or 2776383276
   KEGG R02957; MetaNetX MNXR95753

10. 4-Trimethylammoniobutanal:NAD+ 1-oxidoreductase (rxn02350_c0), EC 1.2.1.3
   H2O + NAD + 4-Trimethylammoniobutanal <=> 2 H+ + NADH + gamma-butyrobetaine  (cytosol)
   Genes: 2776383028 or 2776383276
   KEGG R03283; MetaNetX MNXR108074

11. 3,4-Dihydroxyphenylacetaldehyde:NAD+ oxidoreductase (rxn02364_c0), EC 1.2.1.3
   H2O + NAD + Protocatechuatealdehyde <=> 2 H+ + NADH + Homoprotocatechuate  (cytosol)
   Genes: 2776383028 or 2776383276
   KEGG R03300; MetaNetX MNXR94831

12. (S)-Methylmalonate semialdehyde:NAD+ oxidoreductase (rxn02729_c0), EC 1.2.1.3
   H2O + NAD + 3-Oxo-2-methylpropanoate <=> 2 H+ + NADH + Methylmalonate  (cytosol)
   Genes: 2776383028 or 2776383276

13. Imidazole acetaldehyde:NAD+ oxidoreductase (rxn02853_c0), EC 1.2.1.3
   H2O + NAD + Imidazole acetaldehyde <=> 2 H+ + NADH + 4-Imidazoleacetate  (cytosol)
   Genes: 2776383028 or 2776383276
   KEGG R04065; MetaNetX MNXR95745

14. 3alpha,7alpha-Dihydroxy-5beta-cholestan-26-al:NAD+ oxidoreductase (rxn03106_c0), EC 1.2.1.3
   H2O + NAD + 3alpha,7alpha-Dihydroxy-5beta-cholestan-26-al <=> 2 H+ + NADH + 3alpha,7alpha-Dihydroxy-5beta-cholestanate  (cytosol)
   Genes: 2776383028 or 2776383276
   KEGG R04506; MetaNetX MNXR108934

15. 3,4-Dihydroxymandelaldehyde:NAD+ oxidoreductase (rxn03335_c0), EC 1.2.1.3
   H2O + NAD + 3,4-Dihydroxymandelaldehyde <=> 2 H+ + NADH + Dihydroxymandelic acid  (cytosol)
   Genes: 2776383028 or 2776383276
   KEGG R04882; MetaNetX MNXR109188

16. 3-Methoxy-4-hydroxyphenylglycolaldehyde:NAD+ oxidoreductase (rxn03343_c0), EC 1.2.1.3
   H2O + NAD + 3-Methoxy-4-hydroxyphenylglycolaldehyde <=> 2 H+ + NADH + Vanillylmandelic acid  (cytosol)
   Genes: 2776383028 or 2776383276
   KEGG R04891; MetaNetX MNXR109196

17. 5-Hydroxyindoleacetaldehyde:NAD+ oxidoreductase (rxn03354_c0), EC 1.2.1.3
   H2O + NAD + 5-Hydroxyindoleacetaldehyde <=> 2 H+ + NADH + 5-Hydroxyindoleacetate  (cytosol)
   Genes: 2776383028 or 2776383276
   KEGG R04903; MetaNetX MNXR109205

18. N4-Acetylaminobutanal:NAD+ oxidoreductase (rxn03423_c0), EC 1.2.1.3
   H2O + NAD + N4-Acetylaminobutanal <=> 2 H+ + NADH + 4-Acetamidobutanoate  (cytosol)
   Genes: 2776383028 or 2776383276
   KEGG R05050; MetaNetX MNXR101805

19. Chloroacetaldehyde:NAD+ oxidoreductase (rxn03598_c0), EC 1.2.1.3
   H2O + NAD + 2-Chloroethanal <=> 2 H+ + NADH + Chloroacetic acid  (cytosol)
   Genes: 2776383028 or 2776383276
   KEGG R05286; MetaNetX MNXR109457

20. Aldehyde:NAD+ oxidoreductase (rxn04234_c0), EC 1.2.1.3
   H2O + NAD + Perillaldehyde <=> 2 H+ + NADH + Perillic acid  (cytosol)
   Genes: 2776383028 or 2776383276
   KEGG R06366; MetaNetX MNXR110183

21. 1-octanal dehydrogenase (NAD+) (rxn09975_c0), EC 1.2.1.3
   H2O + NAD + octanal <=> 2 H+ + NADH + octanoate  (cytosol)
   Genes: 2776383028 or 2776383276
   MetaNetX MNXR95760

22. fatty aldehyde dehydrogenase (rxn19124_c0), EC 1.2.1.3
   H2O + NAD + 1-Octanal <=> 2 H+ + NADH + octanoate  (cytosol)
   Genes: 2776383028 or 2776383276

23. 3-Butyn-1-al:NAD+ oxidoreductase (rxn33160_c0), EC 1.2.1.3
   H2O + NAD + 3-Butyn-1-al <=> 2 H+ + NADH + 3-Butynoate  (cytosol)
   Genes: 2776383028 or 2776383276